# Valine, leucine and isoleucine biosynthesis - Bacteroides fragilis BOB25
KEGG pathway bfb00290
Organism: Bacteroides fragilis BOB25 (Prokaryotes > Bacteria > Bacteroidota > Bacteroides)
Genes are placed on KEGG's reference pathway by orthology. The organism may not use every step.
Class: Metabolism > Amino acid metabolism

Valine/isoleucine biosynthesis, pyruvate => valine / 2-oxobutanoate => isoleucine (module M00019, complete in this genome):
Step 1: Pyruvate => (S)-2-Acetolactate. (S)-2-Acetolactate + CO2 <=> 2 Pyruvate (R00226, EC 2.2.1.6). Catalysed by acetolactate synthase I/II/III large subunit: VU15_16855; acetolactate synthase I/III small subunit: VU15_16850.
Step 2: (S)-2-Acetolactate <=> 3-Hydroxy-3-methyl-2-oxobutanoic acid (R05071, EC 1.1.1.86). Catalysed by ketol-acid reductoisomerase: VU15_16835.
Step 3: 3-Hydroxy-3-methyl-2-oxobutanoic acid <=> (R)-2,3-Dihydroxy-3-methylbutanoate. (R)-2,3-Dihydroxy-3-methylbutanoate + NADP+ <=> 3-Hydroxy-3-methyl-2-oxobutanoic acid + NADPH + H+ (R04440, EC 1.1.1.86). Catalysed by ketol-acid reductoisomerase: VU15_16835.
Alternative to steps 2-3: (S)-2-Acetolactate => (R)-2,3-Dihydroxy-3-methylbutanoate. (R)-2,3-Dihydroxy-3-methylbutanoate + NADP+ <=> (S)-2-Acetolactate + NADPH + H+ (R04439, EC 1.1.1.86). Catalysed by ketol-acid reductoisomerase: VU15_16835.
Step 4: (R)-2,3-Dihydroxy-3-methylbutanoate => 3-Methyl-2-oxobutanoic acid. (R)-2,3-Dihydroxy-3-methylbutanoate <=> 3-Methyl-2-oxobutanoic acid + H2O (R04441, EC 4.2.1.9). Catalysed by dihydroxy-acid dehydratase: VU15_16860.
Step 5: 3-Methyl-2-oxobutanoic acid => L-Valine. L-Valine + 2-Oxoglutarate <=> 3-Methyl-2-oxobutanoic acid + L-Glutamate (R01214, EC 2.6.1.42). Catalysed by branched-chain amino acid aminotransferase: VU15_17980.
Step 6: New starting compound: 2-Oxobutanoate => (S)-2-Aceto-2-hydroxybutanoate. Pyruvate + 2-Oxobutanoate <=> (S)-2-Aceto-2-hydroxybutanoate + CO2 (R08648, EC 2.2.1.6). Catalysed by acetolactate synthase I/II/III large subunit: VU15_16855; acetolactate synthase I/III small subunit: VU15_16850.
Step 7: (S)-2-Aceto-2-hydroxybutanoate <=> (R)-3-Hydroxy-3-methyl-2-oxopentanoate (R05069, EC 1.1.1.86). Catalysed by ketol-acid reductoisomerase: VU15_16835.
Step 8: (R)-3-Hydroxy-3-methyl-2-oxopentanoate <=> (R)-2,3-Dihydroxy-3-methylpentanoate. (R)-2,3-Dihydroxy-3-methylpentanoate + NADP+ <=> (R)-3-Hydroxy-3-methyl-2-oxopentanoate + NADPH + H+ (R05068, EC 1.1.1.86). Catalysed by ketol-acid reductoisomerase: VU15_16835.
Step 9: (R)-2,3-Dihydroxy-3-methylpentanoate => (S)-3-Methyl-2-oxopentanoic acid. (R)-2,3-Dihydroxy-3-methylpentanoate <=> (S)-3-Methyl-2-oxopentanoic acid + H2O (R05070, EC 4.2.1.9). Catalysed by dihydroxy-acid dehydratase: VU15_16860.
Step 10: (S)-3-Methyl-2-oxopentanoic acid => L-Isoleucine. L-Isoleucine + 2-Oxoglutarate <=> (S)-3-Methyl-2-oxopentanoic acid + L-Glutamate (R02199, EC 2.6.1.42). Catalysed by branched-chain amino acid aminotransferase: VU15_17980.

Isoleucine biosynthesis, pyruvate => 2-oxobutanoate (module M00535, partly present):
Step 1: Pyruvate => (R)-2-Methylmalate. Acetyl-CoA + Pyruvate + H2O <=> (R)-2-Methylmalate + CoA (R07399, EC 2.3.3.21). Catalysed by (R)-citramalate synthase: VU15_15380.
Step 2: (R)-2-Methylmalate => 2-Methylmaleate. (R)-2-Methylmalate <=> 2-Methylmaleate + H2O (R03896, EC 4.2.1.35). Catalysed by 3-isopropylmalate/(R)-2-methylmalate dehydratase large subunit: VU15_15390; 3-isopropylmalate/(R)-2-methylmalate dehydratase small subunit: VU15_15385.
Step 3: 2-Methylmaleate => D-erythro-3-Methylmalate. 2-Methylmaleate + H2O <=> D-erythro-3-Methylmalate (R03898, EC 4.2.1.35). Catalysed by 3-isopropylmalate/(R)-2-methylmalate dehydratase large subunit: VU15_15390; 3-isopropylmalate/(R)-2-methylmalate dehydratase small subunit: VU15_15385.
Step 4: D-erythro-3-Methylmalate => 2-Oxobutanoate. Reaction R00994. No gene is listed for this step.

Leucine biosynthesis, 2-oxoisovalerate => 2-oxoisocaproate (module M00432, partly present):
Step 1: 3-Methyl-2-oxobutanoic acid + Acetyl-CoA => alpha-Isopropylmalate. alpha-Isopropylmalate + CoA <=> Acetyl-CoA + 3-Methyl-2-oxobutanoic acid + H2O (R01213, EC 2.3.3.13). Catalysed by 2-isopropylmalate synthase: VU15_15395.
Step 2: alpha-Isopropylmalate <=> (2R,3S)-3-Isopropylmalate. alpha-Isopropylmalate <=> 2-Isopropylmaleate + H2O (R03968, EC 4.2.1.33). Catalysed by 3-isopropylmalate/(R)-2-methylmalate dehydratase large subunit: VU15_15390; 3-isopropylmalate/(R)-2-methylmalate dehydratase small subunit: VU15_15385. Then: (2R,3S)-3-Isopropylmalate <=> 2-Isopropylmaleate + H2O (R04001, EC 4.2.1.33). Catalysed by 3-isopropylmalate/(R)-2-methylmalate dehydratase large subunit: VU15_15390; 3-isopropylmalate/(R)-2-methylmalate dehydratase small subunit: VU15_15385.
Step 3: (2R,3S)-3-Isopropylmalate => 4-Methyl-2-oxopentanoate. Reaction R04426 then R01652. No gene is listed for this step.

Further reactions:
L-Leucine <=> 4-Methyl-2-oxopentanoate. L-Leucine + 2-Oxoglutarate <=> 4-Methyl-2-oxopentanoate + L-Glutamate (R01090, EC 2.6.1.42). Catalysed by branched-chain amino acid aminotransferase: VU15_17980.

Modules complete in this genome:
Valine/isoleucine biosynthesis, pyruvate => valine / 2-oxobutanoate => isoleucine (M00019)
